Cardiolipin Biosynthesis CL(18:2(9Z,12Z)/22:5(7Z,10Z,13Z,16Z,19Z)/16:1(9Z)/16:0) (SMP0659228)

Organism: Rattus norvegicus
Category: Metabolite Pathway / Metabolic
Propagated by homology from SMP0218690

Summary:
Cardiolipin (CL) is an important component of the inner mitochondrial membrane where it constitutes about 20% of the total lipid composition. It is essential for the optimal function of numerous enzymes that are involved in mitochondrial energy metabolism (Wikipedia). Cardiolipin biosynthesis occurs mainly in the mitochondria, but there also exists an alternative synthesis route for CDP-diacylglycerol that takes place in the endoplasmic reticulum. This second route may supplement this pathway. All membrane-localized enzymes are coloured dark green in the image. First, dihydroxyacetone phosphate (or glycerone phosphate) from glycolysis is used by the cytosolic enzyme glycerol-3-phosphate dehydrogenase [NAD(+)] to synthesize sn-glycerol 3-phosphate. Second, the mitochondrial outer membrane enzyme glycerol-3-phosphate acyltransferase esterifies an acyl-group to the sn-1 position of sn-glycerol 3-phosphate to form 1-acyl-sn-glycerol 3-phosphate (lysophosphatidic acid or LPA). Third, the enzyme 1-acyl-sn-glycerol-3-phosphate acyltransferase converts LPA into phosphatidic acid (PA or 1,2-diacyl-sn-glycerol 3-phosphate) by esterifying an acyl-group to the sn-2 position of the glycerol backbone. PA is then transferred to the inner mitochondrial membrane to continue cardiolipin synthesis. Fourth, magnesium-dependent phosphatidate cytidylyltransferase catalyzes the conversion of PA into CDP-diacylglycerol. Fifth, CDP-diacylglycerol--glycerol-3-phosphate 3-phosphatidyltransferase synthesizes phosphatidylglycerophosphate (PGP). Sixth, phosphatidylglycerophosphatase and protein-tyrosine phosphatase dephosphorylates PGP to form phosphatidylglycerol (PG). Last, cardiolipin synthase catalyzes the synthesis of cardiolipin by transferring a phosphatidyl group from a second CDP-diacylglycerol to PG. It requires a divalent metal cation cofactor.

References:
PMID 15057822, PMID 22673903, PMID 15489334, PMID 15632090